Pseudomonas putida KT2440 merged with RP_model_1_4 (brsynth/rptools): seed:Pyruvate Alanine Serine Interconversions/beta Alanine to Malonate semialdehyde
Organism: Pseudomonas putida KT2440
3 reactions and 6 genes.

- D-alanine ⇌ L-alanine in the cytoplasm. R20F27F8B (EC 5.1.1.1), encoded by Q88CB2_PSEPK.
- NH4(+) + pyruvate ⇌ L-serine in the cytoplasm. R8B7D9DD0_1 (EC 4.3.1.15, 4.3.1.17, 4.3.1.19), encoded by Q88I57_PSEPK or Q88P66_PSEPK or Q88R37_PSEPK.
- NH4(+) + pyruvate ⇌ L-serine in the cytoplasm. R8B7D9DD0_2 (EC 4.3.1.15, 4.3.1.17, 4.3.1.19), encoded by Q88CN1_PSEPK or Q88HB4_PSEPK.